Organism: Homo sapiens
Category: Metabolic

## Summary
A triglyceride (TG, triacylglycerol, TAG, or triacylglyceride) is an ester derived from glycerol and three fatty acids. Triglycerides are the main constituents of body fat in humans and other animals, as well as vegetable fat. They are also present in the blood to enable the bidirectional transference of adipose fat and blood glucose from the liver, and are a major component of human skin oils. (Wikipedia) De novo biosynthesis of triglycerides is also known as the phosphatidic acid pathway, and it is mainly associated with the liver and adipose tissue. All membrane-localized enzymes are coloured dark green in the image. First, dihydroxyacetone phosphate (or glycerone phosphate) from glycolysis is used by the cytosolic enzyme glycerol-3-phosphate dehydrogenase [NAD(+)] to synthesize sn-glycerol 3-phosphate. Second, the mitochondrial outer membrane enzyme glycerol-3-phosphate acyltransferase esterifies an acyl-group to the sn-1 position of sn-glycerol 3-phosphate to form 1-acyl-sn-glycerol 3-phosphate (lysophosphatidic acid or LPA). The next three steps are localized to the endoplasmic reticulum membrane. The enzyme 1-acyl-sn-glycerol-3-phosphate acyltransferase converts LPA into phosphatidic acid (1,2-diacyl-sn-glycerol 3-phosphate) by esterifying an acyl-group to the sn-2 position of the glycerol backbone. Next, magnesium-dependent phosphatidate phosphatase catalyzes the conversion of phosphatidic acid into diacylglycerol. Last, the enzyme diacylglycerol O-acyltransferase synthesizes triacylglycerol from diacylglycerol and a fatty acyl-CoA.

## Reactions
1. NADH + Dihydroxyacetone phosphate + Hydrogen Ion => NAD + Glycerol 3-phosphate; catalysed by Glycerol-3-phosphate dehydrogenase [NAD(+)], cytoplasmic (GPD1)
2. Octanoyl-CoA + Glycerol 3-phosphate => Coenzyme A + LPA(8:0/0:0); catalysed by Glycerol-3-phosphate acyltransferase 1, mitochondrial (GPAM)
3. LPA(8:0/0:0) + Docosanoyl-CoA => Coenzyme A + PA(8:0/22:0); catalysed by 1-acyl-sn-glycerol-3-phosphate acyltransferase alpha (AGPAT1)
4. PA(8:0/22:0) + Water => DG(8:0/22:0/0:0) + Phosphate; catalysed by Phosphatidate phosphatase LPIN1 (LPIN1)
5. Lauroyl-CoA + DG(8:0/22:0/0:0) => Coenzyme A + TG(8:0/22:0/12:0); catalysed by Diacylglycerol O-acyltransferase 1 (DGAT1)

## Linked pathways
Glycolysis via Dihydroxyacetone phosphate

## Proteins
Glycerol-3-phosphate acyltransferase 1, mitochondrial (GPAM, Q9HCL2); Glycerol-3-phosphate dehydrogenase [NAD(+)], cytoplasmic (GPD1, P21695); 1-acyl-sn-glycerol-3-phosphate acyltransferase alpha (AGPAT1, Q99943); Diacylglycerol O-acyltransferase 1 (DGAT1, O75907); Phosphatidate phosphatase LPIN1 (LPIN1, Q14693)

## Metabolites
Coenzyme A; DG(8:0/22:0/0:0); Dihydroxyacetone phosphate; Docosanoyl-CoA; Glycerol 3-phosphate; Hydrogen Ion; LPA(8:0/0:0); Lauroyl-CoA; NAD; NADH; Octanoyl-CoA; PA(8:0/22:0); Phosphate; TG(8:0/22:0/12:0); Water

## References
PMID 18238778, PMID 21873652, PMID 16214399, PMID 8944226, PMID 24549054, PMID 7772607, PMID 14702039, PMID 17974005

Pathway: De Novo Triacylglycerol Biosynthesis TG(8:0/22:0/12:0) (SMP0026791, PW027666)